165 (SBRG/bigg_models): Glycine and Serine Metabolism
Organism: an organism or community that the file does not name
14 reactions and 13 genes.

1. D-serine dehydrogenase (DSERDHr)
   NADP+ + D-Serine <=> NADPH + 2-Aminomalonate semialdehyde + H+  (cytosol)
   Genes: SSON_1589

2. L-serine dehydrogenase (LSERDHr), EC 1.1.1.276
   NADP+ + L-Serine <=> NADPH + H+ + 2-Aminomalonate semialdehyde  (cytosol)
   Genes: SSON_1589

3. Glycerate kinase (GLYCK2), EC 2.7.1.165, 2.7.1.31
   ATP + (R)-Glycerate => ADP + D-Glycerate 2-phosphate + H+  (cytosol)
   Genes: SSON_3279

4. N-methyltryptophan oxidase (MTRPOX), EC 1.5.3.2
   N-Methyltryptophan + O2 + H2O => Formaldehyde + Hydrogen peroxide + L-Tryptophan  (cytosol)
   Genes: SSON_1079

5. Phosphoglycerate dehydrogenase (PGCD), EC 1.1.1.95
   3-Phospho-D-glycerate + NAD+ => 3-Phosphohydroxypyruvate + NADH + H+  (cytosol)
   Genes: SSON_3065

6. Phosphoserine transaminase (PSERT), EC 2.6.1.52
   3-Phosphohydroxypyruvate + L-Glutamate => O-Phospho-L-serine + 2-Oxoglutarate  (cytosol)
   Genes: SSON_0908

7. Phosphoserine phosphatase (L-serine) (PSP_L), EC 3.1.3.3
   H2O + O-Phospho-L-serine => L-Serine + Phosphate  (cytosol)
   Genes: SSON_4538

8. Glycine hydroxymethyltransferase, reversible (GHMT2r), EC 2.1.2.1
   5,6,7,8-Tetrahydrofolate + L-Serine <=> Glycine + 5,10-Methylenetetrahydrofolate + H2O  (cytosol)
   Genes: SSON_2634

9. Glycine C-acetyltransferase (GLYAT), EC 2.3.1.29, 2.3.1.37
   Glycine + Acetyl-CoA <=> L-2-Amino-3-oxobutanoate + CoA  (cytosol)
   Genes: SSON_3787

10. L-serine deaminase (SERD_L), EC 4.3.1.15, 4.3.1.17, 4.3.1.19
   L-Serine => Ammonium + Pyruvate  (cytosol)
   Genes: SSON_2954 or SSON_1346

11. Phospho-L-serine phosphatase (periplasmic) (PSP_Lpp), EC 3.1.3.3
   H2O + O-Phospho-L-serine => L-Serine + Phosphate  (periplasm)
   Genes: SSON_4235

12. Sarcosine oxidase (SARCOX), EC 1.5.3.1
   O2 + H2O + Sarcosine => Hydrogen peroxide + Glycine + Formaldehyde  (cytosol)
   Genes: SSON_1079

13. D-serine deaminase (SERD_D), EC 4.3.1.18
   D-Serine => Ammonium + Pyruvate  (cytosol)
   Genes: SSON_2457

14. L-threonine dehydrogenase (THRD), EC 1.1.1.103
   L-Threonine + NAD+ => L-2-Amino-3-oxobutanoate + NADH + H+  (cytosol)
   Genes: SSON_3788